One subsystem of AGORA2 Streptococcus mutans TCI 228, a genome-scale metabolic model of Streptococcus mutans TCI 228, version 2.01: 23 reactions and 30 genes.

- 2 ATP + L-glutamine + Water + Bicarbonate -> 2 ADP + Carbamoyl phosphate + L-glutamate + 2 proton + hydrogenphosphate in the cytosol. Carbamoyl-Phosphate Synthase (Glutamine-Hydrolysing) (EC 6.3.5.5), encoded by (KAG_RS0103765 or I6L88_RS04960) and KAG_RS0103770.
- L-aspartate + Carbamoyl phosphate -> N-Carbamoyl-L-aspartate + proton + hydrogenphosphate in the cytosol. aspartate carbamoyltransferase (EC 2.1.3.2), encoded by (KAG_RS0103760 or WP_002277671.1) or (KAG_RS0101075 or WP_019318693.1).
- (S)-dihydroorotate + Water <-> N-Carbamoyl-L-aspartate + proton in the cytosol. Dihydroorotase (EC 3.5.2.3), encoded by WP_002263270.1 or KAG_RS0105310.
- ATP + L-glutamine + Water + UTP -> ADP + CTP + L-glutamate + 2 proton + hydrogenphosphate in the cytosol. CTP Synthase (Glutamine) (EC 6.3.4.2), encoded by KAG_RS0100415 or (KAG_RS0101390 or WP_002271220.1).
- (S)-dihydroorotate + Ubiquinone-8 -> Orotate + Ubiquinol-8 in the cytosol. dihydoorotic acid dehydrogenase (quinone8) (EC 1.3.5.2), encoded by (KAG_RS0105370 or WP_002269128.1) and (KAG_RS0105365 or KAG_RS0102595).
- Orotate + 5-Phospho-alpha-D-ribose 1-diphosphate -> Orotidine 5-phosphate + Diphosphate in the cytosol. Orotidine-5-phosphate pyrophosphate phosphoribosyltransferase (EC 2.4.2.10), encoded by (KAG_RS0105355 or WP_002265562.1) or (KAG_RS0100185 or WP_002284524.1).
- proton + Orotidine 5-phosphate -> Carbon dioxide + UMP in the cytosol. Orotidine-5-Phosphate Decarboxylase (EC 4.1.1.23), encoded by WP_002267463.1 or KAG_RS0105360.
- (S)-dihydroorotate + Menaquinone 8 -> Menaquinol 8 + Orotate in the cytosol. dihydroorotic acid (menaquinone-8) (EC 1.3.5.2), encoded by (WP_002269128.1 or KAG_RS0105370) and (KAG_RS0102595 or KAG_RS0105365).
- ATP + Uridine -> ADP + proton + UMP in the cytosol. Uridine Kinase (ATP:Uridine) (EC 2.7.1.213, 2.7.1.48), encoded by KAG_RS0106055 or WP_002264340.1.
- Cytidine + dCTP -> CMP + dCDP + proton in the cytosol. cytidine kinase (dCTP:Cytidine) (EC 2.7.1.48), encoded by KAG_RS0106055.
- Cytidine + dUTP -> CMP + dUDP + proton in the cytosol. cytidine kinase (dUTP:Cytidine) (EC 2.7.1.48), encoded by KAG_RS0106055.
- Cytidine + dATP -> CMP + dADP + proton in the cytosol. cytidine kinase (dATP:Cytidine) (EC 2.7.1.48), encoded by KAG_RS0106055.
- Cytidine + dGTP -> CMP + dGDP + proton in the cytosol. cytidine kinase (dGTP:Cytidine) (EC 2.7.1.48), encoded by KAG_RS0106055.
- Cytidine + dTTP -> CMP + dTDP + proton in the cytosol. cytidine kinase (dTTP:Cytidine) (EC 2.7.1.48), encoded by KAG_RS0106055.
- GTP + Uridine -> GDP + proton + UMP in the cytosol. uridine kinase (GTP:Uridine) (EC 2.7.1.48), encoded by KAG_RS0106055 or WP_002264340.1.
- ITP(3-) + Uridine -> proton + IDP(3-) + UMP in the cytosol. uridine kinase (ITP:Uridine) (EC 2.7.1.48), encoded by KAG_RS0106055 or WP_002264340.1.
- Uridine + UTP -> proton + UDP + UMP in the cytosol. uridine kinase (UTP:Uridine) (EC 2.7.1.48), encoded by KAG_RS0106055.
- dCTP + Uridine -> dCDP + proton + UMP in the cytosol. uridine kinase (dCTP:Uridine) (EC 2.7.1.48), encoded by KAG_RS0106055.
- dUTP + Uridine -> dUDP + proton + UMP in the cytosol. uridine kinase (dUTP:Uridine) (EC 2.7.1.48), encoded by KAG_RS0106055.
- dATP + Uridine -> dADP + proton + UMP in the cytosol. uridine kinase (dATP:Uridine) (EC 2.7.1.48), encoded by KAG_RS0106055.
- dGTP + Uridine -> dGDP + proton + UMP in the cytosol. uridine kinase (dGTP:Uridine) (EC 2.7.1.48), encoded by KAG_RS0106055.
- dTTP + Uridine -> dTDP + proton + UMP in the cytosol. uridine kinase (dTTP:Uridine) (EC 2.7.1.48), encoded by KAG_RS0106055.
- alpha-D-Ribose 5-phosphate + uracil <-> Water + Pseudouridine 5-phosphate in the cytosol. yUMP synthetase (EC 4.2.1.70), encoded by (KAG_RS0105040 and KAG_RS0100375) or unknown genes and KAG_RS0103740 and KAG_RS0102790 and (KAG_RS0107520 or WP_002262563.1) and unknown gene).

Subsystem: Pyrimidine synthesis